Pyruvate metabolism in Enterococcus faecium E4215
Subsystem of AGORA2 Enterococcus faecium E4215, a genome-scale metabolic model of Enterococcus faecium E4215, version 2.01. It holds 18 reactions and 21 genes.

reaction | equation | compartment | EC | gene rule | PMID
ACALD: acetaldehyde dehydrogenase (acetylating) | Acetaldehyde + CoA + NAD+ <-> Acetyl-CoA + H+ + NADH | cytosol | 1.2.1.10 | OKY_RS10770 | -
ACCOACL: Acetyl-CoA:carbon-dioxide ligase (ADP-forming) | Acetyl-CoA + Carboxybiotin-carboxyl-carrier protein -> Holocarboxylase (biotin covalent bound to Lys residue of apoC) + Malonyl-CoA | cytosol | 6.4.1.2 | OKY_RS14600 and OKY_RS14605 | -
POR4: Pyruvate-flavodoxin oxidoreductase (EC 1.2.7.-) | Acetyl-CoA + CO2 + Reduced ferredoxin <-> CoA + Oxidized ferredoxin + H+ + Pyruvate | cytosol | 1.2.7.1 | OKY_RS06280 | -
LDH_D: D-Lactate Dehydrogenase | D-lactate + NAD+ <-> H+ + NADH + Pyruvate | cytosol | 1.1.1.28 | OKY_RS11660 or OKY_RS09415 | -
PFL: pyruvate formate lyase | CoA + Pyruvate -> Acetyl-CoA + Formate | cytosol | 2.3.1.54 | OKY_RS17135 or OKY_RS17140 | -
PTAr: phosphotransacetylase | Acetyl-CoA + phosphate <-> Acetyl phosphate + CoA | cytosol | 2.3.1.8 | OKY_RS08515 | -
ACKr: acetate kinase | Acetate + ATP <-> Acetyl phosphate + ADP | cytosol | 2.7.2.1 | OKY_RS13270 | -
PYROX: pyruvate oxidase | H+ + O2 + phosphate + Pyruvate -> Acetyl phosphate + CO2 + Hydrogen peroxide | cytosol | 1.2.3.3 | OKY_RS09885 | -
ALCD19: alcohol dehydrogenase (glycerol) | D-Glyceraldehyde + H+ + NADH <-> Glycerol + NAD+ | cytosol | 1.1.1.1 | OKY_RS10770 or OKY_RS17250 or OKY_RS14070 | -
DHAPT: Dihydroxyacetone phosphotransferase | glycerone + Phosphoenolpyruvate -> Dihydroxyacetone phosphate + Pyruvate | cytosol | 2.7.1.121 | OKY_RS11235 or OKY_RS11235 or OKY_RS11245 or OKY_RS11240 | -
MGSA: Methylglyoxal Synthase | Dihydroxyacetone phosphate -> methylglyoxal + phosphate | cytosol | 4.2.3.3 | OKY_RS14215 | -
LGTHL: Lactoylglutathione Lyase | Reduced glutathione + methylglyoxal -> (R)-S-lactoylglutathionate(1-) | cytosol | 4.4.1.5 | OKY_RS08095 | -
GLYOX: Hydroxyacylglutathione Hydrolase | H2O + (R)-S-lactoylglutathionate(1-) -> Reduced glutathione + H+ + D-lactate | cytosol | 3.1.2.6 | OKY_RS12015 | -
D_LACD: D-Lactate dehydrogenase irreversible | 2 Ferricytochrome c + D-lactate -> 2 Ferrocytochrome C + 2 H+ + Pyruvate | cytosol | 1.1.2.4, 1.1.2.5 | OKY_RS09415 or OKY_RS11660 | -
LDH_D2: D-lactate dehydrogenase | D-lactate + Ubiquinone-8 -> Pyruvate + Ubiquinol-8 | cytosol | 1.1.2.4 | OKY_RS09415 or OKY_RS11660 | -
L_LACD: L-Lactate dehydrogenase, irreversible | 2 Ferricytochrome c + L-lactate -> 2 Ferrocytochrome C + 2 H+ + Pyruvate | cytosol | - | OKY_RS12630 or OKY_RS15780 | -
L_LACD2: L-Lactate dehydrogenase (ubiquinone) | L-lactate + Ubiquinone-8 -> Pyruvate + Ubiquinol-8 | cytosol | 1.1.2.3 | OKY_RS15780 or OKY_RS12630 | -
L_LACD3: L-Lactate dehydrogenase (menaquinone) | L-lactate + Menaquinone 8 -> Menaquinol 8 + Pyruvate | cytosol | 1.1.2.3 | OKY_RS15780 or OKY_RS12630 | -